A KEGG organism pathway
Organism: Penicillium psychrofluorescens (Eukaryotes > Fungi > Ascomycetes > Eurotiomycetes)
Projected from a reference pathway through KEGG orthologs, so not all of it need apply to this organism.
Only part of this genome's gene assignments is listed here. (part 8 of 9)

## Further reactions
  Sphinganine <=> Sphinganine 1-phosphate. Sphinganine 1-phosphate + H2O <=> Sphinganine + Orthophosphate (R06520, EC 3.1.3.4, 3.1.3.-). Catalysed by dihydrosphingosine 1-phosphate phosphatase: PFLUO_LOCUS5119 (300791030).
  Phytosphingosine <=> Phytoceramide. C26-CoA + Phytosphingosine <=> CoA + Phytoceramide (R06527, EC 2.3.1.297). Catalysed by very-long-chain ceramide synthase: PFLUO_LOCUS7457, PFLUO_LOCUS8295.
  Phytosphingosine <=> Phytoceramide. Phytoceramide + H2O <=> Fatty acid + Phytosphingosine (R06528, EC 3.5.1.23). Catalysed by neutral ceramidase: PFLUO_LOCUS1581.
  N-Acylsphingosine <=> Glucosylceramide. Glucosylceramide + H2O <=> D-Glucose + N-Acylsphingosine (R01498, EC 3.2.1.45). Catalysed by glucosylceramidase: PFLUO_LOCUS4676 (300790537), PFLUO_LOCUS7875 (300794090).
  N-Acylsphingosine <=> Sphingomyelin. Sphingomyelin + H2O <=> N-Acylsphingosine + Choline phosphate (R02541, EC 3.1.4.12). Catalysed by sphingomyelin phosphodiesterase: PFLUO_LOCUS8211 (300794465); sphingomyelin phosphodiesterase 2: PFLUO_LOCUS9348 (300795727).
  Galactosylceramide <=> GM4. Galactosylceramide + N-Acetylneuraminate <=> GM4 + H2O (R04018, EC 3.2.1.18). Catalysed by sialidase-1: PFLUO_LOCUS3766 (300789526).
  Reduced FMN <=> Prenylated FMNH2. Dimethylallyl phosphate + Reduced FMN <=> Prenylated FMNH2 + Orthophosphate (R11225, EC 2.5.1.129). Catalysed by flavin prenyltransferase: PFLUO_LOCUS2810.
  Formaldehyde <=> S-(Hydroxymethyl)glutathione. Glutathione + Formaldehyde <=> S-(Hydroxymethyl)glutathione (R06982, EC 4.4.1.22). Catalysed by S-(hydroxymethyl)glutathione synthase: PFLUO_LOCUS6891 (300792997).
  S-(Hydroxymethyl)glutathione <=> S-Formylglutathione. S-(Hydroxymethyl)glutathione + NAD+ <=> S-Formylglutathione + NADH + H+ (R06983, EC 1.1.1.284). Catalysed by S-(hydroxymethyl)glutathione dehydrogenase / alcohol dehydrogenase: PFLUO_LOCUS7114.
  S-Formylglutathione <=> Formate. S-Formylglutathione + H2O <=> Formate + Glutathione (R00527, EC 3.1.2.12). Catalysed by S-formylglutathione hydrolase: PFLUO_LOCUS6491 (300792553).
  Molybdoenzyme molybdenum cofactor <=> Thio-molybdenum cofactor. Molybdoenzyme molybdenum cofactor + L-Cysteine + Reduced acceptor + H+ <=> Thio-molybdenum cofactor + L-Alanine + H2O + Acceptor (R11583, EC 2.8.1.9). Catalysed by molybdenum cofactor sulfurtransferase: hxB (300794038).
  Dopamine <=> 3,4-Dihydroxyphenylacetaldehyde. Dopamine + H2O + Oxygen <=> 3,4-Dihydroxyphenylacetaldehyde + Ammonia + Hydrogen peroxide (R04300, EC 1.4.3.21, 1.4.3.4). Catalysed by monoamine oxidase: PFLUO_LOCUS5609; primary-amine oxidase: PFLUO_LOCUS2206, PFLUO_LOCUS2647, PFLUO_LOCUS2713, PFLUO_LOCUS5449, PFLUO_LOCUS5783, PFLUO_LOCUS6157, PFLUO_LOCUS7069, PFLUO_LOCUS8244, PFLUO_LOCUS9562.
  Dopamine <=> 3-Methoxytyramine. S-Adenosyl-L-methionine + Dopamine <=> S-Adenosyl-L-homocysteine + 3-Methoxytyramine (R04301, EC 2.1.1.6). Catalysed by catechol O-methyltransferase: PFLUO_LOCUS1292 (300786778), PFLUO_LOCUS1526 (300787038), PFLUO_LOCUS6163 (300792189).
  3-Methoxytyramine <=> 3-Methoxy-4-hydroxyphenylacetaldehyde. 3-Methoxytyramine + H2O + Oxygen <=> 3-Methoxy-4-hydroxyphenylacetaldehyde + Hydrogen peroxide + Ammonia (R04890, EC 1.4.3.4). Catalysed by monoamine oxidase: PFLUO_LOCUS5609.
  Homovanillate <=> 3,4-Dihydroxyphenylacetate. S-Adenosyl-L-methionine + 3,4-Dihydroxyphenylacetate <=> S-Adenosyl-L-homocysteine + Homovanillate (R03304, EC 2.1.1.6). Catalysed by catechol O-methyltransferase: PFLUO_LOCUS1292, PFLUO_LOCUS1526, PFLUO_LOCUS6163.
  5-Oxoproline <=> L-Glutamate. ATP + 5-Oxoproline + 2 H2O <=> ADP + Orthophosphate + L-Glutamate (R00251, EC 3.5.2.9). Catalysed by 5-oxoprolinase (ATP-hydrolysing): PFLUO_LOCUS8526 (300794814), PFLUO_LOCUS9196 (300795558).
  Propanoate <=> Propanoyl-CoA. ATP + Propanoate + CoA <=> AMP + Diphosphate + Propanoyl-CoA (R00925, EC 6.2.1.1, 6.2.1.17). Catalysed by acetyl-CoA synthetase: PFLUO_LOCUS9088; propionyl-CoA synthetase: PFLUO_LOCUS9153 (300795511).
  Propanoate <=> Propanoyl phosphate. ATP + Propanoate <=> ADP + Propanoyl phosphate (R01353, EC 2.7.2.1). Catalysed by acetate kinase: PFLUO_LOCUS1775.
  D-Tagatose 6-phosphate <=> D-Tagatose 1,6-bisphosphate. D-Tagatose 6-phosphate + ATP <=> D-Tagatose 1,6-bisphosphate + ADP (R03236, EC 2.7.1.11). Catalysed by 6-phosphofructokinase 1: PFLUO_LOCUS5824.
  D-Tagatose 6-phosphate <=> D-Tagatose 1,6-bisphosphate. CTP + D-Tagatose 6-phosphate <=> CDP + D-Tagatose 1,6-bisphosphate (R03237, EC 2.7.1.11). Catalysed by 6-phosphofructokinase 1: PFLUO_LOCUS5824.
  D-Tagatose 6-phosphate <=> D-Tagatose 1,6-bisphosphate. UTP + D-Tagatose 6-phosphate <=> UDP + D-Tagatose 1,6-bisphosphate (R03238, EC 2.7.1.11). Catalysed by 6-phosphofructokinase 1: PFLUO_LOCUS5824.
  D-Tagatose 6-phosphate <=> D-Tagatose 1,6-bisphosphate. ITP + D-Tagatose 6-phosphate <=> IDP + D-Tagatose 1,6-bisphosphate (R03239, EC 2.7.1.11). Catalysed by 6-phosphofructokinase 1: PFLUO_LOCUS5824.
  myo-Inositol 4-phosphate <=> myo-Inositol. myo-Inositol 4-phosphate + H2O <=> myo-Inositol + Orthophosphate (R01186, EC 3.1.3.25). Catalysed by myo-inositol-1(or 4)-monophosphatase: PFLUO_LOCUS5232, PFLUO_LOCUS854.
  D-myo-Inositol 1,4,5-trisphosphate <=> 1D-myo-Inositol 1,4,5,6-tetrakisphosphate. ATP + D-myo-Inositol 1,4,5-trisphosphate <=> ADP + 1D-myo-Inositol 1,4,5,6-tetrakisphosphate (R05800, EC 2.7.1.151). Catalysed by inositol-polyphosphate multikinase: PFLUO_LOCUS5206.
  1D-myo-Inositol 1,4,5,6-tetrakisphosphate <=> 1D-myo-Inositol 1,3,4,5,6-pentakisphosphate. ATP + 1D-myo-Inositol 1,4,5,6-tetrakisphosphate <=> ADP + 1D-myo-Inositol 1,3,4,5,6-pentakisphosphate (R05801, EC 2.7.1.151). Catalysed by inositol-polyphosphate multikinase: PFLUO_LOCUS5206.
  Glycerone <=> Glycerol. Glycerol + NADP+ <=> Glycerone + NADPH + H+ (R01039, EC 1.1.1.156). Catalysed by glycerol 2-dehydrogenase (NADP+): PFLUO_LOCUS6427 (300792482).
  Agmatine <=> N-Carbamoylputrescine. Agmatine + H2O <=> N-Carbamoylputrescine + Ammonia (R01416, EC 3.5.3.12). Catalysed by agmatine deiminase: PFLUO_LOCUS5654 (300791623).
  4-Aminobutyraldehyde <=> 4-Aminobutanoate. 4-Aminobutyraldehyde + NADP+ + H2O <=> 4-Aminobutanoate + NADPH + H+ (R01986, EC 1.2.1.3). Catalysed by aldehyde dehydrogenase (NAD+): PFLUO_LOCUS134, PFLUO_LOCUS1831, PFLUO_LOCUS2202, PFLUO_LOCUS3222, PFLUO_LOCUS3696, PFLUO_LOCUS6773, PFLUO_LOCUS7325, PFLUO_LOCUS7931, PFLUO_LOCUS8245, PFLUO_LOCUS9336.
  4-Aminobutyraldehyde <=> 4-Aminobutanoate. 4-Aminobutyraldehyde + NAD+ + H2O <=> 4-Aminobutanoate + NADH + H+ (R02549, EC 1.2.1.3). Catalysed by aldehyde dehydrogenase (NAD+): PFLUO_LOCUS134, PFLUO_LOCUS1831, PFLUO_LOCUS2202, PFLUO_LOCUS3222, PFLUO_LOCUS3696, PFLUO_LOCUS6773, PFLUO_LOCUS7325, PFLUO_LOCUS7931, PFLUO_LOCUS8245, PFLUO_LOCUS9336.
  N-Methylputrescine <=> 1-Methylpyrrolinium. N-Methylputrescine + Oxygen + H+ <=> 1-Methylpyrrolinium + Hydrogen peroxide + Ammonia (R04027, EC 1.4.3.21). Catalysed by primary-amine oxidase: PFLUO_LOCUS2206, PFLUO_LOCUS2647, PFLUO_LOCUS2713, PFLUO_LOCUS5449, PFLUO_LOCUS5783, PFLUO_LOCUS6157, PFLUO_LOCUS7069, PFLUO_LOCUS8244, PFLUO_LOCUS9562.
  Spermidine <=> 1,3-Diaminopropane + 4-Aminobutyraldehyde. Spermidine + Oxygen + H2O <=> 1,3-Diaminopropane + 4-Aminobutyraldehyde + Hydrogen peroxide (R01914, EC 1.5.3.14). Catalysed by polyamine oxidase: PFLUO_LOCUS1507.
  5-Hydroxy-L-tryptophan <=> 5-Hydroxy-N-formylkynurenine. 5-Hydroxy-L-tryptophan + Oxygen <=> 5-Hydroxy-N-formylkynurenine (R02702, EC 1.13.11.52). Catalysed by indoleamine 2,3-dioxygenase: PFLUO_LOCUS2179, PFLUO_LOCUS3501, PFLUO_LOCUS4645.
  L-Noradrenaline <=> 3,4-Dihydroxymandelaldehyde. L-Noradrenaline + H2O + Oxygen <=> 3,4-Dihydroxymandelaldehyde + Ammonia + Hydrogen peroxide (R02532, EC 1.4.3.4). Catalysed by monoamine oxidase: PFLUO_LOCUS5609.
  3,4-Dihydroxymandelaldehyde <=> L-Adrenaline. L-Adrenaline + H2O + Oxygen <=> 3,4-Dihydroxymandelaldehyde + Methylamine + Hydrogen peroxide (R02919, EC 1.4.3.4). Catalysed by monoamine oxidase: PFLUO_LOCUS5609.
  L-Adrenaline <=> L-Metanephrine. S-Adenosyl-L-methionine + L-Adrenaline <=> S-Adenosyl-L-homocysteine + L-Metanephrine (R02920, EC 2.1.1.6). Catalysed by catechol O-methyltransferase: PFLUO_LOCUS1292, PFLUO_LOCUS1526, PFLUO_LOCUS6163.
  L-Metanephrine <=> 3-Methoxy-4-hydroxyphenylglycolaldehyde. L-Metanephrine + H2O + Oxygen <=> 3-Methoxy-4-hydroxyphenylglycolaldehyde + Hydrogen peroxide + Methylamine (R04894, EC 1.4.3.4). Catalysed by monoamine oxidase: PFLUO_LOCUS5609.
  3,4-Dihydroxymandelaldehyde <=> 3,4-Dihydroxyphenylethyleneglycol. 3,4-Dihydroxyphenylethyleneglycol + NAD+ <=> 3,4-Dihydroxymandelaldehyde + NADH + H+ (R04880, EC 1.1.1.1). Catalysed by S-(hydroxymethyl)glutathione dehydrogenase / alcohol dehydrogenase: PFLUO_LOCUS7114.
  3,4-Dihydroxyphenylethyleneglycol <=> 3-Methoxy-4-hydroxyphenylethyleneglycol. S-Adenosyl-L-methionine + 3,4-Dihydroxyphenylethyleneglycol <=> S-Adenosyl-L-homocysteine + 3-Methoxy-4-hydroxyphenylethyleneglycol (R04881, EC 2.1.1.6). Catalysed by catechol O-methyltransferase: PFLUO_LOCUS1292, PFLUO_LOCUS1526, PFLUO_LOCUS6163.
  3,4-Dihydroxymandelate <=> 3-Methoxy-4-hydroxymandelate. S-Adenosyl-L-methionine + 3,4-Dihydroxymandelate <=> S-Adenosyl-L-homocysteine + 3-Methoxy-4-hydroxymandelate (R04887, EC 2.1.1.6). Catalysed by catechol O-methyltransferase: PFLUO_LOCUS1292, PFLUO_LOCUS1526, PFLUO_LOCUS6163.
  L-Noradrenaline <=> L-Normetanephrine. S-Adenosyl-L-methionine + L-Noradrenaline <=> S-Adenosyl-L-homocysteine + L-Normetanephrine (R02534, EC 2.1.1.6). Catalysed by catechol O-methyltransferase: PFLUO_LOCUS1292, PFLUO_LOCUS1526, PFLUO_LOCUS6163.
  L-Normetanephrine <=> 3-Methoxy-4-hydroxyphenylglycolaldehyde. L-Normetanephrine + H2O + Oxygen <=> 3-Methoxy-4-hydroxyphenylglycolaldehyde + Ammonia + Hydrogen peroxide (R04893, EC 1.4.3.4). Catalysed by monoamine oxidase: PFLUO_LOCUS5609.
  Creatinine <=> N-Methylhydantoin. Creatinine + H2O <=> N-Methylhydantoin + Ammonia (R02922, EC 3.5.4.21). Catalysed by cytosine/creatinine deaminase: PFLUO_LOCUS7211.
  3'-Phosphoadenylyl sulfate <=> Adenylyl sulfate. 3'-Phosphoadenylyl sulfate + H2O <=> Adenylyl sulfate + Orthophosphate (R00508, EC 3.1.3.7). Catalysed by 3'(2'), 5'-bisphosphate nucleotidase: PFLUO_LOCUS2535 (300788159), PFLUO_LOCUS3653 (300789401).
  Arabinan <=> L-Arabinose. Arabinan + H2O <=> Arabinan + L-Arabinose (R01762, EC 3.2.1.55). Catalysed by non-reducing end alpha-L-arabinofuranosidase: PFLUO_LOCUS4417 (300790250), PFLUO_LOCUS8511 (300794798).
  Lactose <=> alpha-D-Glucose + D-Galactose. Lactose + H2O <=> alpha-D-Glucose + D-Galactose (R01678, EC 3.2.1.23). Catalysed by beta-galactosidase: PFLUO_LOCUS5034 (300790936); beta-galactosidase: PFLUO_LOCUS3612.
  Raffinose <=> Sucrose. Raffinose + H2O <=> D-Galactose + Sucrose (R01103, EC 3.2.1.22). Catalysed by alpha-galactosidase: PFLUO_LOCUS2616 (300788249), PFLUO_LOCUS3262 (300788967), PFLUO_LOCUS5740 (300791719), PFLUO_LOCUS5979 (300791983), PFLUO_LOCUS6290 (300792330), aglA (300793812), PFLUO_LOCUS8348 (300794616).
  Raffinose <=> Melibiose. Raffinose + H2O <=> Melibiose + D-Fructose (R02410, EC 3.2.1.26). Catalysed by beta-fructofuranosidase: PFLUO_LOCUS3106, PFLUO_LOCUS562, PFLUO_LOCUS6413.
  Melibiose <=> D-Glucose. Melibiose + H2O <=> D-Galactose + D-Glucose (R01101, EC 3.2.1.22). Catalysed by alpha-galactosidase: PFLUO_LOCUS2616, PFLUO_LOCUS3262, PFLUO_LOCUS5740, PFLUO_LOCUS5979, PFLUO_LOCUS6290, aglA, PFLUO_LOCUS8348.
  Stachyose <=> D-Gal alpha 1->6D-Gal alpha 1->6D-Glucose. Stachyose + H2O <=> D-Gal alpha 1->6D-Gal alpha 1->6D-Glucose + D-Fructose (R03635, EC 3.2.1.26). Catalysed by beta-fructofuranosidase: PFLUO_LOCUS3106, PFLUO_LOCUS562, PFLUO_LOCUS6413.
  D-Gal alpha 1->6D-Gal alpha 1->6D-Glucose <=> D-Galactose. D-Gal alpha 1->6D-Gal alpha 1->6D-Glucose + H2O <=> D-Galactose + Melibiose (R05549, EC 3.2.1.22). Catalysed by alpha-galactosidase: PFLUO_LOCUS2616, PFLUO_LOCUS3262, PFLUO_LOCUS5740, PFLUO_LOCUS5979, PFLUO_LOCUS6290, aglA, PFLUO_LOCUS8348.
  Raffinose <=> Stachyose. Stachyose + H2O <=> Raffinose + D-Galactose (R03634, EC 3.2.1.22). Catalysed by alpha-galactosidase: PFLUO_LOCUS2616, PFLUO_LOCUS3262, PFLUO_LOCUS5740, PFLUO_LOCUS5979, PFLUO_LOCUS6290, aglA, PFLUO_LOCUS8348.
  1-Alkyl-2-acylglycerol <=> 1-Alkyl-2-acylglycerophosphoethanolamine. CDP-ethanolamine + 1-Alkyl-2-acylglycerol <=> CMP + 1-Alkyl-2-acylglycerophosphoethanolamine (R06364, EC 2.7.8.1). Catalysed by ethanolaminephosphotransferase: PFLUO_LOCUS2073, PFLUO_LOCUS688.
  sn-Glycerol 3-phosphate <=> Glycerol. sn-Glycerol 3-phosphate + H2O <=> Glycerol + Orthophosphate (R00841, EC 3.1.3.21). Catalysed by glycerol-1-phosphatase: PFLUO_LOCUS5288 (300791216).
  sn-Glycerol 3-phosphate <=> Glycerone phosphate. sn-Glycerol 3-phosphate + NAD+ <=> Glycerone phosphate + NADH + H+ (R00842, EC 1.1.1.8). Catalysed by glycerol-3-phosphate dehydrogenase (NAD+): PFLUO_LOCUS163 (300787153).
  sn-Glycerol 3-phosphate <=> Glycerol. ATP + Glycerol <=> ADP + sn-Glycerol 3-phosphate (R00847, EC 2.7.1.30). Catalysed by glycerol kinase: PFLUO_LOCUS6623 (300792700), PFLUO_LOCUS9031 (300795376).
  sn-Glycerol 3-phosphate <=> Glycerone phosphate. sn-Glycerol 3-phosphate + FAD <=> Glycerone phosphate + FADH2 (R00848, EC 1.1.5.3). Catalysed by glycerol-3-phosphate dehydrogenase: PFLUO_LOCUS4228 (300790040).
  1-Acyl-sn-glycerol 3-phosphate <=> Acylglycerone phosphate. 1-Acyl-sn-glycerol 3-phosphate + NADP+ <=> Acylglycerone phosphate + NADPH + H+ (R02756, EC 1.1.1.101). Catalysed by 1-acylglycerone phosphate reductase: PFLUO_LOCUS3605 (300789348).
  O-Alkylglycerone phosphate <=> 1-Alkyl-sn-glycero-3-phosphate. 1-Alkyl-sn-glycero-3-phosphate + NADP+ <=> O-Alkylglycerone phosphate + NADPH + H+ (R04360, EC 1.1.1.101). Catalysed by 1-acylglycerone phosphate reductase: PFLUO_LOCUS3605.
  2-Acetyl-1-alkyl-sn-glycero-3-phosphocholine <=> 1-Organyl-2-lyso-sn-glycero-3-phosphocholine. Acetyl-CoA + 1-Organyl-2-lyso-sn-glycero-3-phosphocholine <=> CoA + 2-Acetyl-1-alkyl-sn-glycero-3-phosphocholine (R03437, EC 2.3.1.67). Catalysed by lysophospholipid acyltransferase: PFLUO_LOCUS3121.
  1-Organyl-2-lyso-sn-glycero-3-phosphocholine <=> 1-Radyl-2-acyl-sn-glycero-3-phosphocholine. 1-Radyl-2-acyl-sn-glycero-3-phosphocholine + H2O <=> 1-Organyl-2-lyso-sn-glycero-3-phosphocholine + Carboxylate (R07387, EC 3.1.1.4). Catalysed by TAG lipase / steryl ester hydrolase / phospholipase A2 / LPA acyltransferase: PFLUO_LOCUS7952; cytosolic phospholipase A2: PFLUO_LOCUS4020.
  1,2-Diacyl-sn-glycerol <=> Triacylglycerol. Phospholipid + 1,2-Diacyl-sn-glycerol <=> Lysophospholipid + Triacylglycerol (R05333, EC 2.3.1.158). Catalysed by phospholipid:diacylglycerol acyltransferase: PFLUO_LOCUS4489 (300790329).
  1,2-Diacyl-sn-glycerol <=> Phosphatidate. CTP + 1,2-Diacyl-sn-glycerol <=> CDP + Phosphatidate (R09944, EC 2.7.1.174). Catalysed by diacylglycerol kinase (CTP): PFLUO_LOCUS1676 (300787204).
  N-Acetyl-D-glucosamine 6-phosphate <=> D-Glucosamine 6-phosphate. N-Acetyl-D-glucosamine 6-phosphate + H2O <=> D-Glucosamine 6-phosphate + Acetate (R02059, EC 3.5.1.25). Catalysed by N-acetylglucosamine-6-phosphate deacetylase: PFLUO_LOCUS3036 (300788716).
  N-Acetyl-D-glucosamine 6-phosphate <=> N-Acetylmuramic acid 6-phosphate. (R)-Lactate + N-Acetyl-D-glucosamine 6-phosphate <=> N-Acetylmuramic acid 6-phosphate + H2O (R08555, EC 4.2.1.126). Catalysed by N-acetylmuramic acid 6-phosphate etherase: PFLUO_LOCUS2245 (300787837).
  cis-4-Hydroxy-D-proline <=> 1-Pyrroline-4-hydroxy-2-carboxylate. cis-4-Hydroxy-D-proline + Oxygen <=> 1-Pyrroline-4-hydroxy-2-carboxylate + Hydrogen peroxide (R04221, EC 1.4.3.3). Catalysed by D-amino-acid oxidase: PFLUO_LOCUS4008, PFLUO_LOCUS4826, PFLUO_LOCUS5112, PFLUO_LOCUS7366, PFLUO_LOCUS8637.
  3-(Methylthio)propanoate <=> 1,2-Dihydroxy-5-(methylthio)pent-1-en-3-one. 1,2-Dihydroxy-5-(methylthio)pent-1-en-3-one + Oxygen <=> 3-(Methylthio)propanoate + Formate + CO (R07363, EC 1.13.11.53). Catalysed by 1,2-dihydroxy-3-keto-5-methylthiopentene dioxygenase: PFLUO_LOCUS2506.
  1-Aminocyclopropane-1-carboxylate <=> 2-Oxobutanoate. 1-Aminocyclopropane-1-carboxylate + H2O <=> 2-Oxobutanoate + Ammonia (R00997, EC 3.5.99.7). Catalysed by 1-aminocyclopropane-1-carboxylate deaminase: PFLUO_LOCUS5553 (300791511), PFLUO_LOCUS7115 (300793247).
  Ethylene oxide <=> Ethylene glycol. Ethylene oxide + H2O <=> Ethylene glycol (R05842, EC 3.3.2.10). Catalysed by soluble epoxide hydrolase / lipid-phosphate phosphatase: PFLUO_LOCUS8238 (300794494).
  Methanol <=> Formaldehyde. Methanol + Oxygen <=> Formaldehyde + Hydrogen peroxide (R00608, EC 1.1.3.13). Catalysed by alcohol oxidase: PFLUO_LOCUS8902 (300795232).
  Phytic acid <=> 1-Diphosinositol pentakisphosphate. ATP + Phytic acid <=> ADP + 1-Diphosinositol pentakisphosphate (R05799, EC 2.7.4.24). Catalysed by inositol-hexakisphosphate/diphosphoinositol-pentakisphosphate 1-kinase: PFLUO_LOCUS851 (300794796).
  1-Diphosinositol pentakisphosphate <=> 1D-myo-Inositol 1,5-bis(diphosphate) 2,3,4,6-tetrakisphosphate. ATP + 1-Diphosinositol pentakisphosphate <=> ADP + 1D-myo-Inositol 1,5-bis(diphosphate) 2,3,4,6-tetrakisphosphate (R10548, EC 2.7.4.21). Catalysed by inositol-hexakisphosphate 5-kinase: PFLUO_LOCUS5057 (300790961).
  Phytic acid <=> 5-PP-InsP5. ATP + Phytic acid <=> ADP + 5-PP-InsP5 (R09087, EC 2.7.4.21). Catalysed by inositol-hexakisphosphate 5-kinase: PFLUO_LOCUS5057.
  5-PP-InsP5 <=> 1D-myo-Inositol 1,5-bis(diphosphate) 2,3,4,6-tetrakisphosphate. ATP + 5-PP-InsP5 <=> ADP + 1D-myo-Inositol 1,5-bis(diphosphate) 2,3,4,6-tetrakisphosphate (R08964, EC 2.7.4.24). Catalysed by inositol-hexakisphosphate/diphosphoinositol-pentakisphosphate 1-kinase: PFLUO_LOCUS851.
  1-Acylglycerol <=> 1,2-Diacyl-sn-glycerol. Acyl-CoA + 1-Acylglycerol <=> CoA + 1,2-Diacyl-sn-glycerol (R03755, EC 2.3.1.22). Catalysed by 2-acylglycerol O-acyltransferase 2: PFLUO_LOCUS1976 (300787537).
  1-Acylglycerol <=> 1,2-Diacyl-sn-glycerol. 2,3-Dehydroacyl-CoA + 1-Acylglycerol <=> CoA + 1,2-Diacyl-sn-glycerol (R03756, EC 2.3.1.22). Catalysed by 2-acylglycerol O-acyltransferase 2: PFLUO_LOCUS1976.
  Lactosylceramide <=> Globotriaosylceramide. H2O + Globotriaosylceramide <=> D-Galactose + Lactosylceramide (R05961, EC 3.2.1.22). Catalysed by alpha-galactosidase: PFLUO_LOCUS2616, PFLUO_LOCUS3262, PFLUO_LOCUS5740, PFLUO_LOCUS5979, PFLUO_LOCUS6290, aglA, PFLUO_LOCUS8348.
  GM2 <=> GM1. GM1 + H2O <=> GM2 + D-Galactose (R06010, EC 3.2.1.23). Catalysed by beta-galactosidase: PFLUO_LOCUS3612.
  Pectate <=> D-Galacturonate. Pectate + H2O <=> D-Galacturonate + Pectate (R01982, EC 3.2.1.15, 3.2.1.67). Catalysed by polygalacturonase: PFLUO_LOCUS3166, PFLUO_LOCUS3801; galacturan 1,4-alpha-galacturonidase: PFLUO_LOCUS1600, PFLUO_LOCUS2941, PFLUO_LOCUS3194, PFLUO_LOCUS4380, PFLUO_LOCUS512, PFLUO_LOCUS5434, PFLUO_LOCUS7718.
  Phosphatidylethanolamine <=> Phosphatidate. Phosphatidylethanolamine + H2O <=> Ethanolamine + Phosphatidate (R02051, EC 3.1.4.4). Catalysed by phospholipase D1/2: pld2, pld3, pldA.
  CDP-diacylglycerol <=> Phosphatidylglycerophosphate. CDP-diacylglycerol + sn-Glycerol 3-phosphate <=> CMP + Phosphatidylglycerophosphate (R01801, EC 2.7.8.5). Catalysed by CDP-diacylglycerol---glycerol-3-phosphate 3-phosphatidyltransferase: PFLUO_LOCUS6066 (300792081).
  Phosphatidylglycerophosphate <=> Phosphatidylglycerol. Phosphatidylglycerophosphate + H2O <=> Phosphatidylglycerol + Orthophosphate (R02029, EC 3.1.3.27). Catalysed by phosphatidylglycerophosphatase: PFLUO_LOCUS6675 (300792757).
  CDP-diacylglycerol + Phosphatidylglycerol <=> Cardiolipin. Phosphatidylglycerol + CDP-diacylglycerol <=> Cardiolipin + CMP (R02030, EC 2.7.8.41). Catalysed by cardiolipin synthase (CMP-forming): PFLUO_LOCUS2501 (300788122).
  D-Glucose 6-phosphate <=> D-Glucose. ATP + D-Glucose <=> ADP + D-Glucose 6-phosphate (R00299, EC 2.7.1.1). Catalysed by hexokinase: PFLUO_LOCUS2739, hxkB, glkA, PFLUO_LOCUS9241.
  D-Glucose 6-phosphate <=> D-Fructose 6-phosphate (R00771, EC 5.3.1.9). Catalysed by glucose-6-phosphate isomerase: PFLUO_LOCUS3750.
  D-Glucose 6-phosphate <=> 1D-myo-Inositol 3-phosphate (R07324, EC 5.5.1.4). Catalysed by myo-inositol-1-phosphate synthase: PFLUO_LOCUS7116 (300793248).
  D-Ornithine <=> 5-Amino-2-oxopentanoic acid. D-Ornithine + H2O + Oxygen <=> 5-Amino-2-oxopentanoic acid + Ammonia + Hydrogen peroxide (R02457, EC 1.4.3.3). Catalysed by D-amino-acid oxidase: PFLUO_LOCUS4008, PFLUO_LOCUS4826, PFLUO_LOCUS5112, PFLUO_LOCUS7366, PFLUO_LOCUS8637.
  D-Ornithine <=> D-Arginine. D-Arginine + H2O <=> D-Ornithine + Urea (R02458, EC 3.5.3.10). Catalysed by guanidinobutyrase / D-arginase: PFLUO_LOCUS5051 (300790955), PFLUO_LOCUS9317 (300795693).
  Lactosylceramide <=> Glucosylceramide. Lactosylceramide + H2O <=> Glucosylceramide + D-Galactose (R03355, EC 3.2.1.23). Catalysed by beta-galactosidase: PFLUO_LOCUS5034; beta-galactosidase: PFLUO_LOCUS3612.
  Glutathione <=> Cys-Gly. Glutathione + H2O <=> Cys-Gly + L-Glutamate (R00494, EC 3.4.19.13). Catalysed by gamma-glutamyltranspeptidase / glutathione hydrolase: PFLUO_LOCUS2615 (300788248), PFLUO_LOCUS8765 (300795079).
  Cys-Gly <=> Glycine + L-Cysteine. Cys-Gly + H2O <=> L-Cysteine + Glycine (R00899, EC 3.4.13.-). Catalysed by Cys-Gly metallodipeptidase DUG1: PFLUO_LOCUS831 (300794574).
  Glutathione <=> (5-L-Glutamyl)-L-amino acid. Glutathione + L-Amino acid <=> Cys-Gly + (5-L-Glutamyl)-L-amino acid (R01262, EC 2.3.2.2). Catalysed by gamma-glutamyltranspeptidase / glutathione hydrolase: PFLUO_LOCUS2615, PFLUO_LOCUS8765.
  R-S-Glutathione <=> R-S-Cysteinylglycine. R-S-Glutathione + H2O <=> R-S-Cysteinylglycine + L-Glutamate (R03916, EC 2.3.2.2). Catalysed by gamma-glutamyltranspeptidase / glutathione hydrolase: PFLUO_LOCUS2615, PFLUO_LOCUS8765.
  R-S-Cysteinylglycine <=> S-Substituted L-cysteine. R-S-Cysteinylglycine + H2O <=> S-Substituted L-cysteine + Glycine (R04951, EC 3.4.13.-). Catalysed by Cys-Gly metallodipeptidase DUG1: PFLUO_LOCUS831.
  Glutathione disulfide <=> Glutathione. 2 Glutathione + NADP+ <=> Glutathione disulfide + NADPH + H+ (R00115, EC 1.8.1.7). Catalysed by glutathione reductase (NADPH): glr1 (300786530).
  Glutathione <=> 5-Oxoproline + Cys-Gly. Glutathione <=> Cys-Gly + 5-Oxoproline (R11861, EC 4.3.2.7). Catalysed by glutathione-specific gamma-glutamylcyclotransferase: PFLUO_LOCUS404 (300789831).
  Glutathione disulfide <=> Glutathione. 2 Glutathione + ROOH <=> Glutathione disulfide + H2O + ROH (R12578, EC 1.11.1.27). Catalysed by glutaredoxin/glutathione-dependent peroxiredoxin: PFLUO_LOCUS4687 (300790549), PFLUO_LOCUS9469 (300795861).
  Dolichyl diphosphate <=> Dolichyl phosphate. Dolichyl diphosphate + H2O <=> Dolichyl phosphate + Orthophosphate (R01004, EC 3.6.1.43). Catalysed by dolichyldiphosphatase: PFLUO_LOCUS2799 (300788451).
  Nitroalkane <=> Nitrite. Ethylnitronate + Oxygen + Reduced FMN <=> Acetaldehyde + Nitrite + FMN + H2O (R00025, EC 1.13.12.16). Catalysed by nitronate monooxygenase: PFLUO_LOCUS1504 (300787014), PFLUO_LOCUS2846 (300788504), PFLUO_LOCUS8682 (300794987), PFLUO_LOCUS8899 (300795227).
  Peptide <=> L-Proline. Peptide + H2O <=> L-Proline + Peptide (R00135, EC 3.4.11.5). Catalysed by proline iminopeptidase: PFLUO_LOCUS2657 (300788294), PFLUO_LOCUS2712 (300788356).
  P1,P3-Bis(5'-adenosyl) triphosphate <=> ADP. P1,P3-Bis(5'-adenosyl) triphosphate + H2O <=> ADP + AMP (R00187, EC 3.6.1.29). Catalysed by bis(5'-adenosyl)-triphosphatase: PFLUO_LOCUS4000 (300789788).
  4-Hydroxy-2-oxoglutarate <=> Glyoxylate. 4-Hydroxy-2-oxoglutarate <=> Pyruvate + Glyoxylate (R00470, EC 4.1.3.16). Catalysed by 4-hydroxy-2-oxoglutarate aldolase: PFLUO_LOCUS2064, PFLUO_LOCUS3762, PFLUO_LOCUS5162, PFLUO_LOCUS605, PFLUO_LOCUS7659, PFLUO_LOCUS8521.
  L-Asparagine <=> L-Aspartate. L-Asparagine + H2O <=> L-Aspartate + Ammonia (R00485, EC 3.5.1.1). Catalysed by L-asparaginase: PFLUO_LOCUS3006 (300788683).
  Formamide <=> Ammonia. Formamide + H2O <=> Formate + Ammonia (R00524, EC 3.5.1.49). Catalysed by formamidase: PFLUO_LOCUS495 (300790841).
  Nitrile <=> Ammonia. Nitrile + 2 H2O <=> Carboxylate + Ammonia (R00540, EC 3.5.5.1). Catalysed by nitrilase: PFLUO_LOCUS8606.
  L-Asparagine <=> L-Aspartate. ATP + L-Aspartate + L-Glutamine + H2O <=> AMP + Diphosphate + L-Asparagine + L-Glutamate (R00578, EC 6.3.5.4). Catalysed by asparagine synthase (glutamine-hydrolysing): PFLUO_LOCUS8172 (300794421).
  ITP <=> IMP. ITP + H2O <=> IMP + Diphosphate (R00720, EC 3.6.1.66). Catalysed by XTP/dITP diphosphohydrolase: PFLUO_LOCUS8415, PFLUO_LOCUS9251.
  ITP <=> IDP. ATP + IDP <=> ADP + ITP (R00722, EC 2.7.4.6). Catalysed by nucleoside-diphosphate kinase: PFLUO_LOCUS5562.
  Ethanol <=> Acetaldehyde. Ethanol + NADP+ <=> Acetaldehyde + NADPH + H+ (R00746, EC 1.1.1.2). Catalysed by alcohol dehydrogenase (NADP+): PFLUO_LOCUS1790, PFLUO_LOCUS3489, PFLUO_LOCUS453, PFLUO_LOCUS5623, PFLUO_LOCUS6143, PFLUO_LOCUS7704.
  Ethanol <=> Acetaldehyde. Ethanol + NAD+ <=> Acetaldehyde + NADH + H+ (R00754, EC 1.1.1.1). Catalysed by S-(hydroxymethyl)glutathione dehydrogenase / alcohol dehydrogenase: PFLUO_LOCUS7114.
  2-(alpha-Hydroxyethyl)thiamine diphosphate <=> Acetaldehyde. Acetaldehyde + Thiamin diphosphate <=> 2-(alpha-Hydroxyethyl)thiamine diphosphate (R00755, EC 4.1.1.1). Catalysed by pyruvate decarboxylase: PFLUO_LOCUS4623 (300790479), PFLUO_LOCUS6804 (300792901).
  Mannitol <=> D-Fructose. Mannitol + NAD+ <=> D-Fructose + NADH + H+ (R00868, EC 1.1.1.67). Catalysed by mannitol 2-dehydrogenase: PFLUO_LOCUS3525 (300789259).
  D-Sorbitol <=> D-Fructose. D-Sorbitol + NAD+ <=> D-Fructose + NADH + H+ (R00875, EC 1.1.1.14). Catalysed by L-iditol 2-dehydrogenase: PFLUO_LOCUS980.
  Dolichyl phosphate D-mannose <=> GDP-mannose + Dolichyl phosphate. GDP-mannose + Dolichyl phosphate <=> GDP + Dolichyl phosphate D-mannose (R01009, EC 2.4.1.83). Catalysed by dolichol phosphate-mannose biosynthesis regulatory protein: PFLUO_LOCUS7130; dolichol-phosphate mannosyltransferase subunit 3: PFLUO_LOCUS3601 (300789344).
  D-Ribose <=> D-Ribose 5-phosphate. ATP + D-Ribose <=> ADP + D-Ribose 5-phosphate (R01051, EC 2.7.1.15). Catalysed by ribokinase: PFLUO_LOCUS1475 (300786981), PFLUO_LOCUS5703 (300791678).
  ADP-ribose <=> D-Ribose 5-phosphate. ADP-ribose + H2O <=> AMP + D-Ribose 5-phosphate (R01054, EC 3.6.1.13, 3.6.1.-). Catalysed by ADP-ribose diphosphatase: PFLUO_LOCUS6267 (300792304).
  Nicotinamide-beta-riboside <=> Nicotinamide. Nicotinamide-beta-riboside + H2O <=> Nicotinamide + D-Ribose (R01273, EC 3.2.2.3). Catalysed by uridine nucleosidase: PFLUO_LOCUS1511.
  2-Oxosuccinamate <=> Oxaloacetate. 2-Oxosuccinamate + H2O <=> Oxaloacetate + Ammonia (R00348, EC 3.5.1.3). Catalysed by omega-amidase: PFLUO_LOCUS8634.
  Acyl-[acyl-carrier protein] <=> trans-2,3-Dehydroacyl-[acyl-carrier protein]. Acyl-[acyl-carrier protein] + NADP+ <=> trans-2,3-Dehydroacyl-[acyl-carrier protein] + NADPH + H+ (R01404, EC 1.3.1.-). Catalysed by fatty acid synthase subunit beta, fungi type: PFLUO_LOCUS858; mitochondrial enoyl-[acyl-carrier protein] reductase / trans-2-enoyl-CoA reductase: PFLUO_LOCUS865.
  5-Methylcytosine <=> Thymine. 5-Methylcytosine + H2O <=> Thymine + Ammonia (R01411, EC 3.5.4.1). Catalysed by cytosine/creatinine deaminase: PFLUO_LOCUS7211.
  D-Arabinono-1,4-lactone <=> Dehydro-D-arabinono-1,4-lactone. D-Arabinono-1,4-lactone + Oxygen <=> Dehydro-D-arabinono-1,4-lactone + Hydrogen peroxide (R02715, EC 1.1.3.37). Catalysed by D-arabinono-1,4-lactone oxidase: PFLUO_LOCUS1062 (300786523).
  D-Xylose <=> D-Xylonolactone. D-Xylose + NADP+ <=> D-Xylonolactone + NADPH + H+ (R01430, EC 1.1.1.179). Catalysed by D-xylose 1-dehydrogenase (NADP+, D-xylono-1,5-lactone-forming): PFLUO_LOCUS6559 (300792628), PFLUO_LOCUS7534 (300793712).
  Deoxycytidine <=> dCMP. dCMP + H2O <=> Deoxycytidine + Orthophosphate (R01664, EC 3.1.3.89). Catalysed by 5'-deoxynucleotidase: PFLUO_LOCUS1201, PFLUO_LOCUS4001.
  Pyridoxal <=> Pyridoxine. Pyridoxine + NADP+ <=> Pyridoxal + NADPH + H+ (R01708, EC 1.1.1.65). Catalysed by pyridoxine 4-dehydrogenase: PFLUO_LOCUS5148 (300791061), PFLUO_LOCUS7851 (300794064).
  Pyridoxal <=> Pyridoxamine. Pyridoxamine + H2O + Oxygen <=> Pyridoxal + Ammonia + Hydrogen peroxide (R01710, EC 1.4.3.5). Catalysed by pyridoxamine 5'-phosphate oxidase: PFLUO_LOCUS4778.
  Pyridoxal <=> Pyridoxine. Pyridoxine + Oxygen <=> Pyridoxal + Hydrogen peroxide (R01711, EC 1.4.3.5). Catalysed by pyridoxamine 5'-phosphate oxidase: PFLUO_LOCUS4778.
  (R)-S-Lactoylglutathione <=> (R)-Lactate. (R)-S-Lactoylglutathione + H2O <=> Glutathione + (R)-Lactate (R01736, EC 3.1.2.6). Catalysed by hydroxyacylglutathione hydrolase: PFLUO_LOCUS68 (300792895).
  O-Acetyl-L-homoserine <=> L-Homoserine. Acetyl-CoA + L-Homoserine <=> CoA + O-Acetyl-L-homoserine (R01776, EC 2.3.1.31). Catalysed by homoserine O-acetyltransferase/O-succinyltransferase: met2.
  ADP-ribose <=> alpha-D-Ribose 1-phosphate. ADP-ribose + H2O <=> alpha-D-Ribose 1-phosphate + AMP (R01885, EC 3.6.1.21). Catalysed by ADP-sugar diphosphatase: PFLUO_LOCUS6266.
  D-Glucosamine <=> D-Glucosamine 6-phosphate. ATP + D-Glucosamine <=> ADP + D-Glucosamine 6-phosphate (R01961, EC 2.7.1.1). Catalysed by hexokinase: PFLUO_LOCUS2739, hxkB, glkA, PFLUO_LOCUS9241.
  D-Glucosamine <=> D-Glucosaminide. D-Glucosamine + D-Glucosaminide <=> D-Glucosaminide + H2O (R01966, EC 3.2.1.165). Catalysed by exo-1,4-beta-D-glucosaminidase: PFLUO_LOCUS5830 (300791819).
  O-Acetyl-L-homoserine <=> L-Homocysteine. O-Acetyl-L-homoserine + Thiosulfate + Thioredoxin + H+ <=> L-Homocysteine + Sulfite + Thioredoxin disulfide + Acetate (R02026). Catalysed by cystathionine gamma-synthase: PFLUO_LOCUS828.
  Imidazole-4-acetaldehyde <=> Imidazole-4-acetate. Imidazole-4-acetaldehyde + NAD+ + H2O <=> Imidazole-4-acetate + NADH + H+ (R04065, EC 1.2.1.3). Catalysed by aldehyde dehydrogenase (NAD+): PFLUO_LOCUS134, PFLUO_LOCUS1831, PFLUO_LOCUS2202, PFLUO_LOCUS3222, PFLUO_LOCUS3696, PFLUO_LOCUS6773, PFLUO_LOCUS7325, PFLUO_LOCUS7931, PFLUO_LOCUS8245, PFLUO_LOCUS9336.
  N-Methylhistamine <=> Methylimidazole acetaldehyde. N-Methylhistamine + H2O + Oxygen <=> Methylimidazole acetaldehyde + Ammonia + Hydrogen peroxide (R04674, EC 1.4.3.4). Catalysed by monoamine oxidase: PFLUO_LOCUS5609.
  5alpha-Pregnane-3,20-dione <=> Progesterone. 5alpha-Pregnane-3,20-dione + NADP+ <=> Progesterone + NADPH + H+ (R02208, EC 1.3.1.22). Catalysed by 3-oxo-5-alpha-steroid 4-dehydrogenase 3 / polyprenol reductase: PFLUO_LOCUS1537.
  Arachidonate <=> Phosphatidylcholine. Phosphatidylcholine + H2O <=> 1-Acyl-sn-glycero-3-phosphocholine + Arachidonate (R01317, EC 3.1.1.4). Catalysed by TAG lipase / steryl ester hydrolase / phospholipase A2 / LPA acyltransferase: PFLUO_LOCUS7952; cytosolic phospholipase A2: PFLUO_LOCUS4020.
  14,15-EET <=> 14,15-DHET. 14,15-EET + H2O <=> 14,15-DHET (R07108, EC 3.3.2.10). Catalysed by soluble epoxide hydrolase / lipid-phosphate phosphatase: PFLUO_LOCUS8238.
  11,12-EET <=> 11,12-DHET. 11,12-EET + H2O <=> 11,12-DHET (R07109, EC 3.3.2.10). Catalysed by soluble epoxide hydrolase / lipid-phosphate phosphatase: PFLUO_LOCUS8238.
  8,9-EET <=> 8,9-DHET. 8,9-EET + H2O <=> 8,9-DHET (R07110, EC 3.3.2.10). Catalysed by soluble epoxide hydrolase / lipid-phosphate phosphatase: PFLUO_LOCUS8238.
  5,6-EET <=> 5,6-DHET. 5,6-EET + H2O <=> 5,6-DHET (R07111, EC 3.3.2.10). Catalysed by soluble epoxide hydrolase / lipid-phosphate phosphatase: PFLUO_LOCUS8238.

Name of this pathway: Metabolic pathways - Penicillium psychrofluorescens
KEGG pathway ppsf01100
